AGORA2 Streptococcus mutans TCI 85: Purine synthesis
Organism: Streptococcus mutans TCI 85
11 reactions and 17 genes.

1. adenylsuccinate lyase (ADSL1r), EC 4.3.2.2
   N6-(1,2-Dicarboxyethyl)-AMP ⇌ AMP + Fumarate  (cytosol)
   Genes: (K5G_RS0100300 or WP_002263398.1) or (WP_002263398.1 or K5G_RS0100300)
   Rhea 16856; KEGG R01083; MetaNetX MNXR95493

2. adenylosuccinate lyase (ADSL2r), EC 4.3.2.2
   (S)-2-[5-Amino-1-(5-phospho-D-ribosyl)imidazole-4-carboxamido]succinate ⇌ 5-Amino-1-(5-Phospho-D-ribosyl)imidazole-4-carboxamide + Fumarate  (cytosol)
   Genes: (WP_002263398.1 or K5G_RS0100300) or (WP_002263398.1 or K5G_RS0100300)
   MetaNetX MNXR95494

3. Phosphoribosylaminoimidazolecarboxamide Formyltransferase (AICART), EC 2.1.2.3
   10-Formyltetrahydrofolate + 5-Amino-1-(5-Phospho-D-ribosyl)imidazole-4-carboxamide ⇌ 5-Formamido-1-(5-phospho-D-ribosyl)imidazole-4-carboxamide + 5,6,7,8-Tetrahydrofolate  (cytosol)
   Genes: K5G_RS0100210 and K5G_RS0100210
   Rhea 22195; KEGG R04560; MetaNetX MNXR95639

4. IMP Cyclohydrolase (IMPC), EC 2.1.2.3, 3.5.4.10
   H2O + IMP ⇌ 5-Formamido-1-(5-phospho-D-ribosyl)imidazole-4-carboxamide  (cytosol)
   Genes: K5G_RS0100210 and K5G_RS0100210
   Rhea 18448; KEGG R01127; MetaNetX MNXR100783

5. Glutamine Phosphoribosyldiphosphate Amidotransferase (GLUPRT), EC 2.4.2.14
   L-glutamine + H2O + 5-Phospho-alpha-D-ribose 1-diphosphate → L-glutamate + Diphosphate + 5-Phospho-beta-D-ribosylamine  (cytosol)
   Genes: (K5G_RS0100185 or purF [WP_002263130.1]) or (K5G_RS0102405 or trpD [WP_002262053.1])
   Rhea 14908; KEGG R01072; MetaNetX MNXR100287

6. phosphoribosylglycinamide synthetase (PRAGS), EC 6.3.4.13
   ATP + Glycine + 5-Phospho-beta-D-ribosylamine → ADP + N1-(5-Phospho-D-ribosyl)glycinamide + H+ + phosphate  (cytosol)
   Genes: K5G_RS0100250 or WP_002263387.1
   MetaNetX MNXR69784

7. phosphoribosylglycinamide formyltransferase, irreversible (GARFTi), EC 2.1.2.2
   10-Formyltetrahydrofolate + N1-(5-Phospho-D-ribosyl)glycinamide → N2-Formyl-N1-(5-phospho-D-ribosyl)glycinamide + H+ + 5,6,7,8-Tetrahydrofolate  (cytosol)
   Genes: (K5G_RS0100200 or WP_002263127.1) or (WP_002263127.1 or K5G_RS0100200)
   MetaNetX MNXR2551

8. Phosphoribosylformylglycinamidine Synthase (PRFGS), EC 6.3.5.3
   ATP + N2-Formyl-N1-(5-phospho-D-ribosyl)glycinamide + L-glutamine + H2O → ADP + 2-(Formamido)-N1-(5-phospho-D-ribosyl)acetamidine + L-glutamate + H+ + phosphate  (cytosol)
   Genes: K5G_RS0100175 and K5G_RS0100175 and unknown gene
   MetaNetX MNXR103165

9. phosphoribosylaminoimidazole synthase (PRAIS), EC 6.3.3.1
   ATP + 2-(Formamido)-N1-(5-phospho-D-ribosyl)acetamidine → ADP + 5-amino-1-(5-phospho-D-ribosyl)imidazole + 2 H+ + phosphate  (cytosol)
   Genes: (WP_002263128.1 or K5G_RS0100195) or (K5G_RS0100195 or WP_002263128.1)
   MetaNetX MNXR103157

10. Phosphoribosylaminoimidazole carboxylase (AIRC4), EC 4.1.1.21
   5-amino-1-(5-phospho-D-ribosyl)imidazole + ATP + Bicarbonate → 5-amino-1-(5-phospho-D-ribosyl)imidazole-4-carboxylate + ADP + H+ + phosphate  (cytosol)
   Genes: K5G_RS0100260 and K5G_RS0100265
   MetaNetX MNXR79878

11. phosphoribosylaminoimidazolesuccinocarboxamide synthase (PRASCSi), EC 6.3.2.6
   5-amino-1-(5-phospho-D-ribosyl)imidazole-4-carboxylate + L-aspartate + ATP → (S)-2-[5-Amino-1-(5-phospho-D-ribosyl)imidazole-4-carboxamido]succinate + ADP + H+ + phosphate  (cytosol)
   Genes: K5G_RS0100170 or (K5G_RS0100195 or WP_002263128.1)
   MetaNetX MNXR103158

Genes: K5G_RS0100300, WP_002263398.1, K5G_RS0100210, K5G_RS0100260, K5G_RS0100265, K5G_RS0100200, WP_002263127.1, K5G_RS0100185, purF, K5G_RS0102405, trpD, K5G_RS0100250, WP_002263387.1, WP_002263128.1, K5G_RS0100195, K5G_RS0100170, K5G_RS0100175